One subsystem of Path2Models BMID000000142495, a genome-scale metabolic model of Bartonella australis (strain Aust/NH1): 13 reactions and 12 genes.
The model assigns no subsystems; reactions are grouped by the KEGG pathway of their KEGG reaction, so a group may be only a fragment of its pathway. Arrows are two-way because the pipeline did not curate directions.

1. ATP:L-aspartate 4-phosphotransferase, EC 2.7.2.4
   ATP + L-aspartate(1-) ⇌ 4-phosphonato-L-aspartic acid(2-) + ADP  (intracellular)
   Genes: BAnh1_03320

2. L-Aspartate-4-semialdehyde:NADP+ oxidoreductase (phosphorylating), EC 1.2.1.11
   H(+) + 4-phosphonato-L-aspartic acid(2-) + NADPH ⇌ L-aspartate 4-semialdehyde + NADP(+) + phosphate  (intracellular)
   Genes: BAnh1_10130

3. L-aspartate-4-semialdehyde hydro-lyase [adding pyruvate and cyclizing; (2S,4S)-4-hydroxy-2,3,4,5-tetrahydrodipicolinate-forming], EC 4.3.3.-, 4.3.3.7
   pyruvate + L-aspartate 4-semialdehyde ⇌ H(+) + H2O + (4S)-4-hydroxy-2,3,4,5-tetrahydro-(2S)-dipicolinate  (intracellular)
   Genes: BAnh1_04270

4. 2,3,4,5-Tetrahydrodipicolinate:NADP+ oxidoreductase, EC 1.3.1.26
   H(+) + NADPH + (S)-2,3-dihydrodipicolinate ⇌ (S)-2,3,4,5-tetrahydrodipicolinate(2-) + NADP(+)  (intracellular)
   Genes: BAnh1_09320

5. 2,3,4,5-Tetrahydrodipicolinate:NAD+ oxidoreductase, EC 1.3.1.26
   H(+) + NADH(2-) + (S)-2,3-dihydrodipicolinate ⇌ (S)-2,3,4,5-tetrahydrodipicolinate(2-) + NAD(+)  (intracellular)
   Genes: BAnh1_09320

6. Succinyl-CoA:2,3,4,5-tetrahydropyridine-2,6-dicarboxylate N-succinyltransferase, EC 2.3.1.117
   H2O + (S)-2,3,4,5-tetrahydrodipicolinate(2-) + succinyl-CoA(5-) ⇌ CoA + L-2-succinylamino-6-oxoheptanedioate(3-)  (intracellular)
   Genes: BAnh1_00760

7. N-Succinyl-L-2,6-diaminoheptanedioate:2-oxoglutarate amino-transferase, EC 2.6.1.17
   L-2-succinylamino-6-oxoheptanedioate(3-) + L-glutamate ⇌ N-(3-carboxylatopropionyl)-LL-2,6-diaminopimelate(2-) + 2-oxoglutarate  (intracellular)
   Genes: BAnh1_01110

8. N-Succinyl-LL-2,6-diaminoheptanedioate amidohydrolase, EC 3.5.1.18
   succinate(2-) + (2S,6S)-2,6-diaminopimelic acid dizwitterion ⇌ N-(3-carboxylatopropionyl)-LL-2,6-diaminopimelate(2-) + H2O  (intracellular)
   Genes: BAnh1_00450

9. UDP-N-acetylmuramoyl-L-alanyl-D-glutamyl-meso-2,6-diaminoheptanedioate:D-alanyl-D-alanine ligase(ADP-forming), EC 6.3.2.10, 6.3.2.15
   H(+) + UDP-N-acetylmuramoyl-L-alanyl-D-glutamyl-6-carboxy-L-lysyl-D-alanyl-D-alanine + ADP + phosphate ⇌ UDP-N-acetylmuramoyl-L-alanyl-D-gamma-glutamyl-meso-2,6-diaminoheptanedioate(4-) + ATP + D-alanyl-D-alanine  (intracellular)
   Genes: BAnh1_08440

10. UDP-N-acetylmuramoyl-L-alanyl-D-glutamate:(L)-meso-2,6-diaminoheptanedioate gamma-ligase (ADP-forming), EC 6.3.2.13
   H(+) + UDP-N-acetylmuramoyl-L-alanyl-D-gamma-glutamyl-meso-2,6-diaminoheptanedioate(4-) + ADP + phosphate ⇌ ATP + meso-2,6-diaminopimelic acid dizwitterion + UDP-N-acetylmuramoyl-L-alanyl-D-glutamate(4-)  (intracellular)
   Genes: BAnh1_08450

11. LL-2,6-Diaminoheptanedioate 2-epimerase, EC 5.1.1.7
   (2S,6S)-2,6-diaminopimelic acid dizwitterion ⇌ meso-2,6-diaminopimelic acid dizwitterion  (intracellular)
   Genes: BAnh1_12810

12. meso-2,6-diaminoheptanedioate carboxy-lyase (L-lysine-forming), EC 4.1.1.20
   H(+) + meso-2,6-diaminopimelic acid dizwitterion ⇌ CO(2) + L-lysinium(1+)  (intracellular)
   Genes: BAnh1_12490

13. 2-Hydroxybutane-1,2,4-tricarboxylate hydro-lyase, EC 4.2.1.114, 4.2.1.36, 4.2.1.79
   H2O + but-1-ene-1,2,4-tricarboxylate ⇌ (2R)-homocitrate  (intracellular)
   Genes: BAnh1_01180

Genes: BAnh1_03320, BAnh1_10130, BAnh1_08440, BAnh1_04270, BAnh1_09320, BAnh1_00760, BAnh1_01110, BAnh1_00450, BAnh1_12810, BAnh1_12490, BAnh1_08450, BAnh1_01180

Subsystem: Lysine biosynthesis